Lipopolysaccharide Biosynthesis / Recycling in Lactobacillus intestinalis DSM 6629
Subsystem of EMBL GEMs Lactobacillus intestinalis DSM 6629, a genome-scale metabolic model of Lactobacillus intestinalis DSM 6629. It holds 4 reactions.
The model file names no subsystems; reactions are grouped by the subsystem or pathway that their identifiers have in BiGG, VMH, KEGG or MetaCyc, so a group may be only a fragment of its pathway.

reaction | equation | compartment | EC | gene rule | PMID
OGLT: Galactosyltransferase LPS O antigen biosynthesis | Undecaprenyl phosphate + UDPgalactose => UMP + Undecaprenyl-diphosphate-galactose | cytosol | - | - | -
ORLT: Rhamnosyl transferase LPS O antigen biosynthesis | DTDP-L-rhamnose + Undecaprenyl-diphosphate-galactose => DTDP + H+ + Undecaprenyl-diphosphate-galactose-rhamnose | cytosol | - | - | -
OMLT: Mannosyl transferase LPS O antigen biosynthesis | GDP-D-mannose + Undecaprenyl-diphosphate-galactose-rhamnose => GDP + H+ + Undecaprenyl-diphosphate-galactose-rhamnose-mannose | cytosol | - | - | -
OALT: Abequosyl transferase LPS O antigen biosynthesis | Undecaprenyl-diphosphate-galactose-rhamnose-mannose + CDP-abequose => CDP + H+ + Undecaprenyl diphosphate galactose-rhamnose-mannose-abequose | cytosol | - | - | -